One subsystem of AGORA2 Escherichia coli KTE136, a genome-scale metabolic model of Escherichia coli KTE136, version 2.01: 39 reactions and 38 genes.

- CMP + 2 H+ + Plasmenylethanolamine ⇌ 1-Alkenyl-2-acylglycerol + CDP-ethanolamine(1-) in the cytosol. R07384, encoded by A1YO_RS19065 or WP_000964131.1.
- Ethanolamine → Acetaldehyde + Ammonium in the cytosol. Ethanolamine ammonia-lyase (EC 4.3.1.7), encoded by (WP_000769961.1 or A1YO_RS08170) or A1YO_RS08175 or (WP_000423719.1 or A1YO_RS14020).
- Ethanolamine + phosphate → (2-Aminoethyl)phosphonate + Hydrogen peroxide in the cytosol. Ethanolamine phosphorylase (EC 4.99.1.-), encoded by A1YO_RS03690.
- Acetyl-CoA + D-Glucosamine 1-phosphate → N-Acetyl-D-glucosamine 1-phosphate + CoA + H+ in the cytosol. glucosamine-1-phosphate N-acetyltransferase (EC 2.3.1.157), encoded by 1182719.3.4228_5_4.peg.
- ATP + Ammonium + Undecaprenyl-diphospho-N-acetylmuramoyl-(N-acetylglucosamine)-L-alanyl-D-glutamyl-L-lysyl-D-alanyl-D-alanine → ADP + H+ + phosphate + Undecaprenyl-diphospho-N-acetylmuramoyl-(N-acetylglucosamine)-L-alanyl-D-glutaminyl-L-lysyl-D-alanyl-D-alanine in the cytosol. glutamine synthetase (uaaAgld) (EC 6.3.1.2), encoded by A1YO_RS00935.
- 3-hydroxyadipyl-CoA + NAD+ → 2 H+ + NADH + 3-Oxoadipyl-CoA in the cytosol. 3-hydroxybutyryl-CoA dehydrogenase (EC 1.1.1.157), no gene assigned.
- Glycerol 3-phosphate + fa6coa,Iso-C16:0 CoA Isohexadecanoyl-CoA ⇌ 1-hexadecanoyl-sn-glycerol 3-phosphate + CoA in the cytosol. Hexadecanoyl(palmitoyl)-glycerol-3-phosphate O-acyltransferase, encoded by (A1YO_RS21380 or WP_001272796.1) or (A1YO_RS05115 and A1YO_RS14225).
- D-Glucosamine 1-phosphate ⇌ D-Glucosamine 6-phosphate in the cytosol. phosphoglucosamine mutase (EC 5.4.2.10), encoded by 1182719.3.3614_3.peg.
- Glycerol 3-phosphate + Stearoyl-CoA (n-C18:0CoA) → 1-octadecanoyl-sn-glycerol 3-phosphate + CoA in the cytosol. Stearoyl-glycerol-3-phosphate O-acyltransferase, encoded by (WP_001272796.1 or A1YO_RS21380) or (A1YO_RS05115 and A1YO_RS14225).
- Glycerol 3-phosphate + Tetradecanoyl-CoA (n-C14:0CoA) ⇌ 1-tetradecanoyl-sn-glycerol 3-phosphate + CoA in the cytosol. Tetradecanoyl-CoA(myristoyl)-glycerol-3-phosphate O-acyltransferase, encoded by (WP_001272796.1 or A1YO_RS21380) or (A1YO_RS05115 and A1YO_RS14225).
- dTDP-4-dehydro-6-deoxy-alpha-D-glucose(2-) + L-glutamate → 2-Oxoglutarate + dTDP-4-amino-4,6-dideoxy-D-galactose in the cytosol. dTDP-4-amino-4,6-dideoxy-D-glucose transaminase (EC 2.6.1.59), encoded by A1YO_RS01350.
- Acetyl-CoA + dTDP-4-amino-4,6-dideoxy-D-galactose → CoA + dTDP-4-acetamido-4,6-dideoxy-D-galactose + H+ in the cytosol. dTDP-4-amino-4,6-dideoxy-D-glucose acetyltransferase (EC 2.3.1.210), encoded by A1YO_RS01355.
- dTDP-4-dehydro-6-deoxy-alpha-D-glucose(2-) → dTDP-4-dehydro-6-deoxy-L-mannose(2-) in the cytosol. DTDP-4-Dehydrorhamnose 3, 5-Epimerase (EC 5.1.3.13), encoded by A1YO_RS09995 or WP_001471776.1.
- Myristoyllipoteichoic acid (n=24), linked, unsubstituted + 24 UDP-N-acetyl-alpha-D-glucosamine(2-) ⇌ 24 H+ + Myristoyllipoteichoic acid (n=24), linked, N-acetyl-D-glucosamine + 24 UDP in the cytosol. myristoyl-lipoteichoic acid synthesis (n=24), linked, N-acetylglucosamine substituted (EC 2.7.8.-), encoded by A1YO_RS01385.
- Palmitoyllipoteichoic acid (n=24), linked, unsubstituted + 24 UDP-N-acetyl-alpha-D-glucosamine(2-) ⇌ 24 H+ + Palmitoyllipoteichoic acid (n=24), linked, N-acetyl-D-glucosamine + 24 UDP in the cytosol. palmitoyl-lipoteichoic acid synthesis (n=24), linked, N-acetylglucosamine substituted (EC 2.7.8.-), encoded by A1YO_RS01385.
- Stearoyllipoteichoic acid (n=24), linked, unsubstituted + 24 UDP-N-acetyl-alpha-D-glucosamine(2-) ⇌ 24 H+ + Stearoyllipoteichoic acid (n=24), linked, N-acetyl-D-glucosamine + 24 UDP in the cytosol. stearoyl-lipoteichoic acid synthesis (n=24), linked, N-acetylglucosamine substituted (EC 2.7.8.-), encoded by A1YO_RS01385.
- Anteisopentadecanoyllipoteichoic acid (n=24), linked, unsubstituted + 24 UDP-N-acetyl-alpha-D-glucosamine(2-) ⇌ Anteisopentadecanoyllipoteichoic acid (n=24), linked, N-acetyl-D-glucosamine + 24 H+ + 24 UDP in the cytosol. anteisopentadecanoyl-lipoteichoic acid synthesis (n=24), linked, N-acetylglucosamine substituted (EC 2.7.8.-), encoded by A1YO_RS01385.
- Anteisoheptadecanoyllipoteichoic acid (n=24), linked, unsubstituted + 24 UDP-N-acetyl-alpha-D-glucosamine(2-) ⇌ Anteisoheptadecanoyllipoteichoic acid (n=24), linked, N-acetyl-D-glucosamine + 24 H+ + 24 UDP in the cytosol. anteisoheptadecanoyl-lipoteichoic acid synthesis (n=24), linked, N-acetylglucosamine substituted (EC 2.7.8.-), encoded by A1YO_RS01385.
- Isotetradecanoyllipoteichoic acid (n=24), linked, unsubstituted + 24 UDP-N-acetyl-alpha-D-glucosamine(2-) ⇌ 24 H+ + Isotetradecanoyllipoteichoic acid (n=24), linked, N-acetyl-D-glucosamine + 24 UDP in the cytosol. isotetradecanoyl-lipoteichoic acid synthesis (n=24), linked, N-acetylglucosamine substituted (EC 2.7.8.-), encoded by A1YO_RS01385.
- Isopentadecanoyllipoteichoic acid (n=24), linked, unsubstituted + 24 UDP-N-acetyl-alpha-D-glucosamine(2-) ⇌ 24 H+ + Isopentadecanoyllipoteichoic acid (n=24), linked, N-acetyl-D-glucosamine + 24 UDP in the cytosol. isopentadecanoyl-lipoteichoic acid synthesis (n=24), linked, N-acetylglucosamine substituted (EC 2.7.8.-), encoded by A1YO_RS01385.
- Isohexadecanoyllipoteichoic acid (n=24), linked, unsubstituted + 24 UDP-N-acetyl-alpha-D-glucosamine(2-) ⇌ 24 H+ + Isohexadecanoyllipoteichoic acid (n=24), linked, N-acetyl-D-glucosamine + 24 UDP in the cytosol. isohexadecanoyl-lipoteichoic acid synthesis (n=24), linked, N-acetylglucosamine substituted (EC 2.7.8.-), encoded by A1YO_RS01385.
- Isoheptadecanoyllipoteichoic acid (n=24), linked, unsubstituted + 24 UDP-N-acetyl-alpha-D-glucosamine(2-) ⇌ 24 H+ + Isoheptadecanoyllipoteichoic acid (n=24), linked, N-acetyl-D-glucosamine + 24 UDP in the cytosol. isoheptadecanoyl-lipoteichoic acid synthesis (n=24), linked, N-acetylglucosamine substituted (EC 2.7.8.-), encoded by A1YO_RS01385.
- H+ + NADPH + UDP-N-acetyl-3-O-(1-carboxyvinyl)-D-glucosamine → NADP+ + UDP-N-acetylmuramate in the cytosol. UDP-N-acetylenolpyruvoylglucosamine reductase (EC 1.1.1.158), encoded by A1YO_RS00200 or WP_001016689.1.
- L-alanine + ATP + UDP-N-acetylmuramate → ADP + H+ + phosphate + UDP-N-acetylmuramoyl-L-alanine in the cytosol. UDP-N-acetylmuramoyl-L-alanine synthetase (EC 6.3.2.8), encoded by A1YO_RS19045 or (WP_000044882.1 or WP_001598476.1).
- ATP + D-Glutamate + UDP-N-acetylmuramoyl-L-alanine → ADP + H+ + phosphate + UDP-N-acetylmuramoyl-L-alanyl-D-glutamate in the cytosol. UDP-N-acetylmuramoyl-L-alanyl-D-glutamate synthetase (EC 6.3.2.9), encoded by A1YO_RS19060.
- ATP + L-lysine + UDP-N-acetylmuramoyl-L-alanyl-D-glutamate ⇌ ADP + H+ + phosphate + UDP-N-acetylmuramoyl-L-alanyl-alpha-D-glutamyl-L-lysine in the cytosol. UDP-N-acetylmuramoyl-L-alanyl-D-glutamate:L-lysine ligase, encoded by WP_001598600.1 or A1YO_RS05970.
- meso-2,6-Diaminoheptanedioate + ATP + UDP-N-acetylmuramoyl-L-alanyl-D-glutamate → ADP + H+ + phosphate + UDP-N-acetylmuramoyl-L-alanyl-D-gamma-glutamyl-meso-2,6-diaminopimelate in the cytosol. UDP-N-acetylmuramoyl-L-alanyl-D-glutamyl-meso-2,6-diaminopimelate synthetase (EC 6.3.2.13), encoded by A1YO_RS19075.
- D-Alanyl-D-alanine + ATP + UDP-N-acetylmuramoyl-L-alanyl-D-gamma-glutamyl-meso-2,6-diaminopimelate → ADP + H+ + phosphate + UDP-N-acetylmuramoyl-L-alanyl-D-glutamyl-meso-2,6-diaminopimeloyl-D-alanyl-D-alanine in the cytosol. UDP-N-acetylmuramoyl-L-alanyl-D-glutamyl-meso-2,6-diaminopimeloyl-D-alanyl-D-alanine synthetase (EC 6.3.2.15), no gene assigned.
- Undecaprenyl phosphate + UDP-N-acetylmuramoyl-L-alanyl-D-glutamyl-meso-2,6-diaminopimeloyl-D-alanyl-D-alanine → Undecaprenyl-diphospho-N-acetylmuramoyl-L-alanyl-D-glutamyl-meso-2,6-diaminopimeloyl-D-alanyl-D-alanine + UMP in the cytosol. phospho-N-acetylmuramoyl-pentapeptide-transferase (meso-2,6-diaminopimelate) (EC 2.7.8.13), encoded by A1YO_RS19065 or WP_000964131.1.
- UDP-N-acetyl-alpha-D-glucosamine(2-) + Undecaprenyl-diphospho-N-acetylmuramoyl-L-alanyl-D-glutamyl-meso-2,6-diaminopimeloyl-D-alanyl-D-alanine → H+ + Undecaprenyl-diphospho-N-acetylmuramoyl-(N-acetylglucosamine)-L-ala-D-glu-meso-2,6-diaminopimeloyl-D-ala-D-ala + UDP in the cytosol. UDP-N-acetylglucosamine-N-acetylmuramyl-(pentapeptide)pyrophosphoryl-undecaprenol N-acetylglucosamine transferase (EC 2.4.1.227), encoded by A1YO_RS19050 or WP_000016559.1.
- ATP + Ammonium + Undecaprenyl-diphospho-N-acetylmuramoyl-(N-acetylglucosamine)-L-ala-D-glu-meso-2,6-diaminopimeloyl-D-ala-D-ala → ADP + H+ + phosphate + Undecaprenyl-diphospho-N-acetylmuramoyl-(N-acetylglucosamine)-L-alanyl-D-glutaminyl-meso-2,6-diaminopimeloyl-D-alanyl-D-alanine in the cytosol. glutamine synthetase (uaagmda) (EC 6.3.1.2), encoded by A1YO_RS00935.
- Peptidoglycan polymer (n-1 subunits) + H+ + Undecaprenyl-diphospho-N-acetylmuramoyl-(N-acetylglucosamine)-L-ala-D-glu-meso-2,6-diaminopimeloyl-D-ala-D-ala → Peptidoglycan polymer (n subunits) + CO2 + Undecaprenyl diphosphate in the cytosol. Peptidoglycan subunit synthesis, encoded by A1YO_RS03555 or A1YO_RS18760.
- H2O + Undecaprenyl diphosphate → H+ + phosphate + Undecaprenyl phosphate in the cytosol. undecaprenyl-diphosphatase (EC 3.6.1.27), encoded by WP_001305111.1 or A1YO_RS05125 or WP_000892317.1.
- UDP-N-acetyl-alpha-D-glucosamine(2-) + Undecaprenyl phosphate → UMP + Undecaprenyl diphospho N-acetyl-glucosamine in the cytosol. UDP-N-acetylglucosamine:undecaprenylphosphate N-acetylglucosamine -1-phosphate transferase (EC 2.7.8.33), encoded by A1YO_RS01385.
- UDP-N-acetylmuramoyl-L-alanyl-gamma-D-glutamyl-L-lysyl-D-alanyl-D-alanine + Undecaprenyl phosphate → Undecaprenyl-diphospho-N-acetylmuramoyl-L-alanyl-gamma-D-glutamyl-L-lysyl-D-alanyl-D-alanine + UMP in the cytosol. phospho-N-acetylmuramoyl-pentapeptide-transferase (gamma-glutamate) (EC 2.7.8.13), encoded by WP_000964131.1 or A1YO_RS19065.
- Undecaprenyl-diphospho-N-acetylmuramoyl-L-alanyl-gamma-D-glutamyl-L-lysyl-D-alanyl-D-alanine + UDP-N-acetyl-alpha-D-glucosamine(2-) → H+ + Undecaprenyl-diphospho-N-acetylmuramoyl-(N-acetylglucosamine)-L-alanyl-gamma-D-glutamyl-L-lysyl-D-alanyl-D-alanine + UDP in the cytosol. UDP-N-acetylglucosamine-N-acetylmuramyl-(pentapeptide)pyrophosphoryl-undecaprenol N-acetylglucosamine transferase (EC 2.4.1.227), encoded by A1YO_RS19050 or WP_000016559.1.
- ATP + Ammonium + Undecaprenyl-diphospho-N-acetylmuramoyl-(N-acetylglucosamine)-L-alanyl-gamma-D-glutamyl-L-lysyl-D-alanyl-D-alanine → ADP + H+ + phosphate + Undecaprenyl-diphospho-N-acetylmuramoyl-(N-acetylglucosamine)-L-alanyl-D-isoglutaminyl-L-lysyl-D-alanyl-D-alanine in the cytosol. glutamine synthetase (uaaGgla) (EC 6.3.1.2), encoded by A1YO_RS00935.
- Farnesyl diphosphate + 8 Isopentenyl diphosphate → 8 Diphosphate + Undecaprenyl diphosphate in the cytosol. Undecaprenyl diphosphate synthase (EC 2.5.1.31), encoded by A1YO_RS18645.
- 2-Octaprenyl-6-methoxy-1,4-benzoquinone + S-Adenosyl-L-methionine → 2-Octaprenyl-3-methyl-6-methoxy-1,4-benzoquinone + S-Adenosyl-L-homocysteine + H+ in the cytosol. URFGTT (EC 2.1.1.-), encoded by 1182719.3.4325_13.peg.

Genes: A1YO_RS01385, WP_001598600.1, A1YO_RS05970, A1YO_RS19065, WP_000964131.1, WP_000769961.1, A1YO_RS08170, A1YO_RS08175, WP_000423719.1, A1YO_RS14020, A1YO_RS03690, 1182719.3.4228_5_4.peg, A1YO_RS00935, A1YO_RS21380, WP_001272796.1, A1YO_RS05115, A1YO_RS14225, A1YO_RS03555, A1YO_RS18760, 1182719.3.3614_3.peg, A1YO_RS01355, A1YO_RS01350, A1YO_RS09995, WP_001471776.1, A1YO_RS19075, A1YO_RS19050, WP_000016559.1, A1YO_RS19060, A1YO_RS19045, WP_000044882.1, WP_001598476.1, A1YO_RS00200, WP_001016689.1, WP_001305111.1, A1YO_RS05125, WP_000892317.1, A1YO_RS18645, 1182719.3.4325_13.peg

Subsystem: Cell wall biosynthesis